bin6.mdl (vicru93/Community-scale-metabolic-modelling-in-AD): Transport, Inner Membrane
Organism: an organism or community that the file does not name
20 reactions and 40 genes.
The model file names no subsystems; reactions are grouped by the subsystem or pathway that their identifiers have in BiGG, VMH, KEGG or MetaCyc, so a group may be only a fragment of its pathway.

reaction | equation | compartment | EC | gene rule | PMID
D-fructose transport via PEP:Pyr PTS | Phosphoenolpyruvate [cytosol] + D-Fructose [extracellular space] ⇌ Pyruvate [cytosol] + D-fructose-1-phosphate [cytosol] | several | - | bin6.fa_assembly.RAST.CDS.1802_mRNA and bin6.fa_assembly.RAST.CDS.1802 | -
N-Acetyl-D-glucosamine transport via PEP:Pyr PTS | Phosphoenolpyruvate [cytosol] + N-Acetyl-D-glucosamine [extracellular space] ⇌ Pyruvate [cytosol] + N-Acetyl-D-glucosamine 6-phosphate [cytosol] | several | - | bin6.fa_assembly.RAST.CDS.1802_mRNA and bin6.fa_assembly.RAST.CDS.1802 | -
arbutin transport via PEP:Pyr PTS | Phosphoenolpyruvate [cytosol] + Ursin [extracellular space] ⇌ Pyruvate [cytosol] + Arbutin-6P [cytosol] | several | - | bin6.fa_assembly.RAST.CDS.1802_mRNA and bin6.fa_assembly.RAST.CDS.1802 | -
D-mannose transport via PEP:Pyr PTS | Phosphoenolpyruvate [cytosol] + D-Mannose [extracellular space] ⇌ Pyruvate [cytosol] + D-mannose-6-phosphate [cytosol] | several | - | bin6.fa_assembly.RAST.CDS.1802_mRNA and bin6.fa_assembly.RAST.CDS.1802 | -
trehalose transport via PEP:Pyr PTS | Phosphoenolpyruvate [cytosol] + TRHL [extracellular space] ⇌ Pyruvate [cytosol] + Trehalose 6-phosphate [cytosol] | several | - | bin6.fa_assembly.RAST.CDS.1802_mRNA and bin6.fa_assembly.RAST.CDS.1802 | -
ATP phosphohydrolase (glycerol-3-phosphate-importing) | H2O [cytosol] + ATP [cytosol] + Glycerol-3-phosphate [extracellular space] → ADP [cytosol] + Phosphate [cytosol] + H+ [cytosol] + Glycerol-3-phosphate [cytosol] | several | 3.6.3.20 | bin6.fa_assembly.RAST.CDS.1170 and bin6.fa_assembly.RAST.CDS.1170_mRNA | -
oligopeptide-transporting ATPase | H2O [cytosol] + ATP [cytosol] + Cys-Gly [extracellular space] → ADP [cytosol] + Phosphate [cytosol] + H+ [cytosol] + Cys-Gly [cytosol] | several | 3.6.3.23 | bin6.fa_assembly.RAST.CDS.1775 and bin6.fa_assembly.RAST.CDS.1225_mRNA and bin6.fa_assembly.RAST.CDS.1225 | -
nonpolar-amino-acid-transporting ATPase | H2O [cytosol] + ATP [cytosol] + L-Methionine [extracellular space] → ADP [cytosol] + Phosphate [cytosol] + L-Methionine [cytosol] + H+ [cytosol] | several | 3.6.3.22 | bin6.fa_assembly.RAST.CDS.1404 and bin6.fa_assembly.RAST.CDS.964 and bin6.fa_assembly.RAST.CDS.858 and bin6.fa_assembly.RAST.CDS.993 and bin6.fa_assembly.RAST.CDS.964_mRNA and bin6.fa_assembly.RAST.CDS.858_mRNA | -
L-arabinose transport via ABC system | H2O [cytosol] + ATP [cytosol] + L-Arabinose [extracellular space] → ADP [cytosol] + Phosphate [cytosol] + H+ [cytosol] + L-Arabinose [cytosol] | several | - | bin6.fa_assembly.RAST.CDS.1988_mRNA and bin6.fa_assembly.RAST.CDS.1988 | -
manganese transport in via proton symport | Mn2+ [extracellular space] + H+ [extracellular space] → Mn2+ [cytosol] + H+ [cytosol] | several | 2.A.55.-.- | bin6.fa_assembly.RAST.CDS.1108 and bin6.fa_assembly.RAST.CDS.1107 and bin6.fa_assembly.RAST.CDS.1107_mRNA and bin6.fa_assembly.RAST.CDS.1108_mRNA | -
D-glucose transport via PEP:Pyr PTS | D-Glucose [extracellular space] + Phosphoenolpyruvate [cytosol] → Pyruvate [cytosol] + D-glucose-6-phosphate [cytosol] | several | - | bin6.fa_assembly.RAST.CDS.1802_mRNA and bin6.fa_assembly.RAST.CDS.1802 | -
nonpolar-amino-acid-transporting ATPase | H2O [cytosol] + ATP [cytosol] + L-Isoleucine [extracellular space] → ADP [cytosol] + Phosphate [cytosol] + H+ [cytosol] + L-Isoleucine [cytosol] | several | 3.6.3.22 | bin6.fa_assembly.RAST.CDS.1816 and bin6.fa_assembly.RAST.CDS.283 and bin6.fa_assembly.RAST.CDS.282_mRNA and bin6.fa_assembly.RAST.CDS.1816_mRNA and bin6.fa_assembly.RAST.CDS.1815_mRNA and bin6.fa_assembly.RAST.CDS.282 and bin6.fa_assembly.RAST.CDS.1815 and bin6.fa_assembly.RAST.CDS.283_mRNA | -
thiamine transport via ABC system | H2O [cytosol] + ATP [cytosol] + Thiamin [extracellular space] → ADP [cytosol] + Phosphate [cytosol] + H+ [cytosol] + Thiamin [cytosol] | several | 7.6.2.p | bin6.fa_assembly.RAST.CDS.1860_mRNA and bin6.fa_assembly.RAST.CDS.1861 and bin6.fa_assembly.RAST.CDS.1861_mRNA and bin6.fa_assembly.RAST.CDS.1860 | -
Adenosylcobalamin transport via ABC system (periplasm) | H2O [cytosol] + ATP [cytosol] + Calomide [extracellular space] → ADP [cytosol] + Phosphate [cytosol] + H+ [cytosol] + Calomide [cytosol] | several | 3.6.3.33 | bin6.fa_assembly.RAST.CDS.2217 and bin6.fa_assembly.RAST.CDS.1903_mRNA and bin6.fa_assembly.RAST.CDS.1903 and bin6.fa_assembly.RAST.CDS.2215 and bin6.fa_assembly.RAST.CDS.2216 | -
D-alanyl-D-alanine (DalaDala) transport via ABC system (periplasm) | H2O [cytosol] + ATP [cytosol] + Ala-Ala [extracellular space] → ADP [cytosol] + Phosphate [cytosol] + H+ [cytosol] + Ala-Ala [cytosol] | several | 3.6.3.23 | bin6.fa_assembly.RAST.CDS.1775 | -
choline transport via proton symport (periplasm) | H+ [extracellular space] + Choline [extracellular space] ⇌ H+ [cytosol] + Choline [cytosol] | several | - | bin6.fa_assembly.RAST.CDS.159_mRNA and bin6.fa_assembly.RAST.CDS.159 | -
Cob(1)alamin transport via ABC system (periplasm) | H2O [cytosol] + ATP [cytosol] + Cbl [extracellular space] → ADP [cytosol] + Phosphate [cytosol] + H+ [cytosol] + Cbl [cytosol] | several | 3.6.3.33 | bin6.fa_assembly.RAST.CDS.2217 and bin6.fa_assembly.RAST.CDS.1903_mRNA and bin6.fa_assembly.RAST.CDS.1903 and bin6.fa_assembly.RAST.CDS.2215 and bin6.fa_assembly.RAST.CDS.2216 | -
Na+/Acetate symport (periplasm) | Acetate [extracellular space] + Na+ [extracellular space] ⇌ Acetate [cytosol] + Na+ [cytosol] | several | - | bin6.fa_assembly.RAST.CDS.65_mRNA and bin6.fa_assembly.RAST.CDS.65 | -
acetaldehyde transport via diffusion (extracellular to periplasm) | Acetaldehyde [cytosol] ⇌ Acetaldehyde [extracellular space] | several | - | - | -
h2s transport (periplasm) | H2S [cytosol] ⇌ H2S [extracellular space] | several | - | - | -